Cardiolipin Biosynthesis CL(22:5(7Z,10Z,13Z,16Z,19Z)/16:0/14:0/20:3(11Z,14Z,17Z)) (SMP0683401)

Organism: Rattus norvegicus
Category: Metabolite Pathway / Metabolic
Propagated by homology from SMP0234008

Description
Cardiolipin (CL) is an important component of the inner mitochondrial membrane where it constitutes about 20% of the total lipid composition. It is essential for the optimal function of numerous enzymes that are involved in mitochondrial energy metabolism (Wikipedia). Cardiolipin biosynthesis occurs mainly in the mitochondria, but there also exists an alternative synthesis route for CDP-diacylglycerol that takes place in the endoplasmic reticulum. This second route may supplement this pathway. All membrane-localized enzymes are coloured dark green in the image. First, dihydroxyacetone phosphate (or glycerone phosphate) from glycolysis is used by the cytosolic enzyme glycerol-3-phosphate dehydrogenase [NAD(+)] to synthesize sn-glycerol 3-phosphate. Second, the mitochondrial outer membrane enzyme glycerol-3-phosphate acyltransferase esterifies an acyl-group to the sn-1 position of sn-glycerol 3-phosphate to form 1-acyl-sn-glycerol 3-phosphate (lysophosphatidic acid or LPA). Third, the enzyme 1-acyl-sn-glycerol-3-phosphate acyltransferase converts LPA into phosphatidic acid (PA or 1,2-diacyl-sn-glycerol 3-phosphate) by esterifying an acyl-group to the sn-2 position of the glycerol backbone. PA is then transferred to the inner mitochondrial membrane to continue cardiolipin synthesis. Fourth, magnesium-dependent phosphatidate cytidylyltransferase catalyzes the conversion of PA into CDP-diacylglycerol. Fifth, CDP-diacylglycerol--glycerol-3-phosphate 3-phosphatidyltransferase synthesizes phosphatidylglycerophosphate (PGP). Sixth, phosphatidylglycerophosphatase and protein-tyrosine phosphatase dephosphorylates PGP to form phosphatidylglycerol (PG). Last, cardiolipin synthase catalyzes the synthesis of cardiolipin by transferring a phosphatidyl group from a second CDP-diacylglycerol to PG. It requires a divalent metal cation cofactor.

References
PMID 15057822, PMID 22673903, PMID 15489334, PMID 15632090